kl2_transposed_filled_constrained (YahyaFarooqi/AntiGEM): Glycolysis / Gluconeogenesis
Organism: Bacillus subtilis subsp. subtilis str. 168
10 reactions and 14 genes.
The model file names no subsystems; reactions are grouped by the subsystem or pathway that their identifiers have in BiGG, VMH, KEGG or MetaCyc, so a group may be only a fragment of its pathway.

- D-Glucose 6-phosphate → D-Fructose 6-phosphate in the cytosol. Glucose-6-phosphate isomerase (EC 5.3.1.9), encoded by pgi.
- ATP + D-Fructose 6-phosphate → ADP + D-Fructose 1,6-bisphosphate + H+ in the cytosol. Phosphofructokinase (EC 2.7.1.11), encoded by pfkA.
- D-Fructose 1,6-bisphosphate → Dihydroxyacetone phosphate + Glyceraldehyde 3-phosphate in the cytosol. Fructose-bisphosphate aldolase (EC 4.1.2.13), encoded by iolJ or fbaA.
- Dihydroxyacetone phosphate → Glyceraldehyde 3-phosphate in the cytosol. Triose-phosphate isomerase (EC 5.3.1.1), encoded by tpiA.
- Glyceraldehyde 3-phosphate + NAD+ + Phosphate → 3-Phospho-D-glyceroyl phosphate + H+ + NADH in the cytosol. Glyceraldehyde-3-phosphate dehydrogenase (EC 1.2.1.12, 1.2.1.59), encoded by gapA.
- 3-Phospho-D-glyceroyl phosphate + ADP → 3-Phospho-D-glycerate + ATP in the cytosol. Phosphoglycerate kinase (EC 2.7.2.3), encoded by pgk.
- 3-Phospho-D-glycerate → D-Glycerate 2-phosphate in the cytosol. Phosphoglycerate mutase (EC 5.4.2.1, 5.4.2.11, 5.4.2.12), encoded by pgm.
- D-Glycerate 2-phosphate → H2O + Phosphoenolpyruvate in the cytosol. Enolase (EC 4.2.1.11), encoded by eno.
- ADP + H+ + Phosphoenolpyruvate → ATP + Pyruvate in the cytosol. Pyruvate kinase (EC 2.7.1.40), encoded by pyk.
- CoA + NAD+ + Pyruvate → Acetyl-CoA + CO2 + NADH in the cytosol. Pyruvate dehydrogenase (EC 1.8.1.4, 1.2.1.51, 1.2.4.1, 2.3.1.12), encoded by pdhA and pdhB and pdhC and pdhD.

Genes: iolJ, fbaA, gapA, eno, pgi, pyk, tpiA, pdhA, pdhB, pdhC, pdhD, pfkA, pgk, pgm